Cardiolipin Biosynthesis CL(i-13:0/i-15:0/i-12:0/18:2(9Z,11Z)) (SMP0057971, PW058896)

Organism: Homo sapiens
Category: Disease

Summary:
Cardiolipin (CL) is an important component of the inner mitochondrial membrane where it constitutes about 20% of the total lipid composition. It is essential for the optimal function of numerous enzymes that are involved in mitochondrial energy metabolism. (Wikipedia) Cardiolipin biosynthesis occurs mainly in the mitochondria, but there also exists an alternative synthesis route for CDP-diacylglycerol that takes place in the endoplasmic reticulum. This second route may supplement this pathway. All membrane-localized enzymes are coloured dark green in the image. First, dihydroxyacetone phosphate (or glycerone phosphate) from glycolysis is used by the cytosolic enzyme glycerol-3-phosphate dehydrogenase [NAD(+)] to synthesize sn-glycerol 3-phosphate. Second, the mitochondrial outer membrane enzyme glycerol-3-phosphate acyltransferase esterifies an acyl-group to the sn-1 position of sn-glycerol 3-phosphate to form 1-acyl-sn-glycerol 3-phosphate (lysophosphatidic acid or LPA). Third, the enzyme 1-acyl-sn-glycerol-3-phosphate acyltransferase converts LPA into phosphatidic acid (PA or 1,2-diacyl-sn-glycerol 3-phosphate) by esterifying an acyl-group to the sn-2 position of the glycerol backbone. PA is then transferred to the inner mitochondrial membrane to continue cardiolipin synthesis. Fourth, magnesium-dependent phosphatidate cytidylyltransferase catalyzes the conversion of PA into CDP-diacylglycerol. Fifth, CDP-diacylglycerol--glycerol-3-phosphate 3-phosphatidyltransferase synthesizes phosphatidylglycerophosphate (PGP). Sixth, phosphatidylglycerophosphatase and protein-tyrosine phosphatase dephosphorylates PGP to form phosphatidylglycerol (PG). Last, cardiolipin synthase catalyzes the synthesis of cardiolipin by transferring a phosphatidyl group from a second CDP-diacylglycerol to PG. It requires a divalent metal cation cofactor. Newly synthesized cardiolipins undergo remodeling, a process carried out by the enzyme tafazzin. A mutated tafazzin gene disrupts this post-synthetic remodeling and causes Barth syndrome (BTHS), an X-linked human disease (PMID: 16973164). BTHS patients seem to lack acyl specificity and consequently, many potential cardiolipin species can exist (PMID: 16226238).

Proteins:
Phosphatidate cytidylyltransferase 2 (CDS2, O95674); Cardiolipin synthase (CRLS1, Q9UJA2); CDP-diacylglycerol--glycerol-3-phosphate 3-phosphatidyltransferase, mitochondrial (PGS1, Q32NB8); Glycerol-3-phosphate acyltransferase 1, mitochondrial (GPAM, Q9HCL2); Glycerol-3-phosphate dehydrogenase [NAD(+)], cytoplasmic (GPD1, P21695); Phosphatidylglycerophosphatase and protein-tyrosine phosphatase 1 (PTPMT1, Q8WUK0); 1-acyl-sn-glycerol-3-phosphate acyltransferase epsilon (AGPAT5, Q9NUQ2)

Metabolites:
CDP-DG(i-12:0/18:2(9Z,11Z)); CDP-DG(i-13:0/i-15:0); CL(i-13:0/i-15:0/i-12:0/18:2(9Z,11Z)); Coenzyme A; Cytidine monophosphate; Cytidine triphosphate; Dihydroxyacetone phosphate; Glycerol 3-phosphate; Hydrogen Ion; Isopentadecanoyl-CoA; Isotridecanoyl-CoA; LPA(i-13:0/0:0); NAD; NADH; PA(i-13:0/i-15:0); PG(i-13:0/i-15:0); PGP(i-13:0/i-15:0); Phosphate; Pyrophosphate; Water

Reactions and transport:
1. NADH + Dihydroxyacetone phosphate + Hydrogen Ion => NAD + Glycerol 3-phosphate; catalysed by Glycerol-3-phosphate dehydrogenase [NAD(+)], cytoplasmic (GPD1)
2. Isotridecanoyl-CoA + Glycerol 3-phosphate => Coenzyme A + LPA(i-13:0/0:0); catalysed by Glycerol-3-phosphate acyltransferase 1, mitochondrial (GPAM)
3. LPA(i-13:0/0:0) + Isopentadecanoyl-CoA => Coenzyme A + PA(i-13:0/i-15:0); catalysed by 1-acyl-sn-glycerol-3-phosphate acyltransferase epsilon (AGPAT5)
4. PA(i-13:0/i-15:0) + Cytidine triphosphate => CDP-DG(i-13:0/i-15:0) + Pyrophosphate; catalysed by Phosphatidate cytidylyltransferase 2 (CDS2); EC 2.7.7.41
5. CDP-DG(i-13:0/i-15:0) + Glycerol 3-phosphate => Cytidine monophosphate + PGP(i-13:0/i-15:0); catalysed by CDP-diacylglycerol--glycerol-3-phosphate 3-phosphatidyltransferase, mitochondrial (PGS1); EC 2.7.8.5
6. Water + PGP(i-13:0/i-15:0) => PG(i-13:0/i-15:0) + Phosphate; catalysed by Phosphatidylglycerophosphatase and protein-tyrosine phosphatase 1 (PTPMT1)
7. CDP-DG(i-12:0/18:2(9Z,11Z)) + PG(i-13:0/i-15:0) => Cytidine monophosphate + CL(i-13:0/i-15:0/i-12:0/18:2(9Z,11Z)); catalysed by Cardiolipin synthase (CRLS1)

Linked pathways:
Glycolysis via Dihydroxyacetone phosphate

References:
PMID 16678169, PMID 21173190, PMID 22409430, PMID 18238778, PMID 16460752, PMID 24549054, PMID 7772607, PMID 14702039, PMID 17974005